Transport in an organism or community that the file does not name (part 77 of 101)
Subsystem of modelKMX_HSA (edkerk/pcSecYeastSpecies), a genome-scale metabolic model of an organism or community that the file does not name. It holds 21474 reactions and 269 genes.
The model file names no subsystems; reactions are grouped by the subsystem or pathway that their identifiers have in BiGG, VMH, KEGG or MetaCyc, so a group may be only a fragment of its pathway.

- H+ [cytoplasm] + D-glucitol [cytoplasm] → H+ [extracellular] + D-glucitol [extracellular]. symport: D-glucitol, H+ [e]<=>[c], encoded by KLMA_50360.
- H+ [cytoplasm] + D-glucitol [extracellular] → D-glucitol [cytoplasm] + H+ [extracellular]. antiport: D-glucitol vs H+ [e]<=>[c], encoded by KLMA_10008.
- H+ [cytoplasm] + D-glucitol [cytoplasm] → H+ [extracellular] + D-glucitol [extracellular]. symport: D-glucitol, H+ [e]<=>[c], encoded by KLMA_50361.
- H+ [cytoplasm] + D-glucitol [extracellular] → D-glucitol [cytoplasm] + H+ [extracellular]. antiport: D-glucitol vs H+ [e]<=>[c], encoded by KLMA_10010.
- D-glucitol [cytoplasm] + H+ [extracellular] → H+ [cytoplasm] + D-glucitol [extracellular]. antiport: D-glucitol vs H+ [e]<=>[c], encoded by KLMA_30001.
- H+ [cytoplasm] + D-glucitol [extracellular] → D-glucitol [cytoplasm] + H+ [extracellular]. antiport: D-glucitol vs H+ [e]<=>[c], encoded by KLMA_40087.
- D-glucitol [cytoplasm] + H+ [extracellular] → H+ [cytoplasm] + D-glucitol [extracellular]. antiport: D-glucitol vs H+ [e]<=>[c], encoded by KLMA_50001.
- H+ [cytoplasm] + D-glucitol [extracellular] → D-glucitol [cytoplasm] + H+ [extracellular]. antiport: D-glucitol vs H+ [e]<=>[c], encoded by KLMA_10789.
- D-glucitol [cytoplasm] + H+ [extracellular] → H+ [cytoplasm] + D-glucitol [extracellular]. antiport: D-glucitol vs H+ [e]<=>[c], encoded by KLMA_50327.
- H+ [cytoplasm] + D-glucitol [extracellular] → D-glucitol [cytoplasm] + H+ [extracellular]. antiport: D-glucitol vs H+ [e]<=>[c], encoded by KLMA_40627.
- D-glucitol [cytoplasm] + H+ [extracellular] → H+ [cytoplasm] + D-glucitol [extracellular]. antiport: D-glucitol vs H+ [e]<=>[c], encoded by KLMA_60558.
- H+ [cytoplasm] + D-glucitol [extracellular] → D-glucitol [cytoplasm] + H+ [extracellular]. antiport: D-glucitol vs H+ [e]<=>[c], encoded by KLMA_80071.
- D-glucitol [cytoplasm] + H+ [extracellular] → H+ [cytoplasm] + D-glucitol [extracellular]. antiport: D-glucitol vs H+ [e]<=>[c], encoded by KLMA_70001.
- H+ [cytoplasm] + D-glucitol [extracellular] → D-glucitol [cytoplasm] + H+ [extracellular]. antiport: D-glucitol vs H+ [e]<=>[c], encoded by KLMA_10009.
- D-glucitol [cytoplasm] + H+ [extracellular] → H+ [cytoplasm] + D-glucitol [extracellular]. antiport: D-glucitol vs H+ [e]<=>[c], encoded by KLMA_50233.
- D-glucitol [cytoplasm] + H+ [extracellular] → H+ [cytoplasm] + D-glucitol [extracellular]. antiport: D-glucitol vs H+ [e]<=>[c], encoded by KLMA_30276.
- D-glucitol [cytoplasm] + H+ [extracellular] → H+ [cytoplasm] + D-glucitol [extracellular]. antiport: D-glucitol vs H+ [e]<=>[c], encoded by KLMA_40096.
- D-glucitol [cytoplasm] + H+ [extracellular] → H+ [cytoplasm] + D-glucitol [extracellular]. antiport: D-glucitol vs H+ [e]<=>[c], encoded by KLMA_20544.
- D-glucitol [cytoplasm] + H+ [extracellular] → H+ [cytoplasm] + D-glucitol [extracellular]. antiport: D-glucitol vs H+ [e]<=>[c], encoded by KLMA_20151.
- D-glucitol [cytoplasm] + H+ [extracellular] → H+ [cytoplasm] + D-glucitol [extracellular]. antiport: D-glucitol vs H+ [e]<=>[c], encoded by KLMA_80174.
- D-glucitol [cytoplasm] + H+ [extracellular] → H+ [cytoplasm] + D-glucitol [extracellular]. antiport: D-glucitol vs H+ [e]<=>[c], encoded by KLMA_40084.
- D-glucitol [cytoplasm] + H+ [extracellular] → H+ [cytoplasm] + D-glucitol [extracellular]. antiport: D-glucitol vs H+ [e]<=>[c], encoded by KLMA_50139.
- D-glucitol [cytoplasm] + H+ [extracellular] → H+ [cytoplasm] + D-glucitol [extracellular]. antiport: D-glucitol vs H+ [e]<=>[c], encoded by KLMA_10519.
- D-glucitol [cytoplasm] + H+ [extracellular] → H+ [cytoplasm] + D-glucitol [extracellular]. antiport: D-glucitol vs H+ [e]<=>[c], encoded by KLMA_10008.
- D-glucitol [cytoplasm] + H+ [extracellular] → H+ [cytoplasm] + D-glucitol [extracellular]. antiport: D-glucitol vs H+ [e]<=>[c], encoded by KLMA_10010.
- D-glucitol [cytoplasm] + H+ [extracellular] → H+ [cytoplasm] + D-glucitol [extracellular]. antiport: D-glucitol vs H+ [e]<=>[c], encoded by KLMA_40087.
- D-glucitol [cytoplasm] + H+ [extracellular] → H+ [cytoplasm] + D-glucitol [extracellular]. antiport: D-glucitol vs H+ [e]<=>[c], encoded by KLMA_10789.
- D-glucitol [cytoplasm] + H+ [extracellular] → H+ [cytoplasm] + D-glucitol [extracellular]. antiport: D-glucitol vs H+ [e]<=>[c], encoded by KLMA_40627.
- D-glucitol [cytoplasm] + H+ [extracellular] → H+ [cytoplasm] + D-glucitol [extracellular]. antiport: D-glucitol vs H+ [e]<=>[c], encoded by KLMA_80071.
- D-glucitol [cytoplasm] + H+ [extracellular] → H+ [cytoplasm] + D-glucitol [extracellular]. antiport: D-glucitol vs H+ [e]<=>[c], encoded by KLMA_10009.
- ATP [cytoplasm] + H2O [cytoplasm] + D-mannitol [cytoplasm] → H+ [cytoplasm] + ADP [cytoplasm] + phosphate [cytoplasm] + D-mannitol [extracellular]. active diffusion: D-mannitol [c]=>[e], encoded by KLMA_80322.
- ATP [cytoplasm] + H2O [cytoplasm] + D-mannitol [extracellular] → H+ [cytoplasm] + ADP [cytoplasm] + phosphate [cytoplasm] + D-mannitol [cytoplasm]. active diffusion: D-mannitol [e]<=>[c], encoded by KLMA_10655.
- ATP [cytoplasm] + H2O [cytoplasm] + D-mannitol [cytoplasm] → H+ [cytoplasm] + ADP [cytoplasm] + phosphate [cytoplasm] + D-mannitol [extracellular]. active diffusion: D-mannitol [c]=>[e], encoded by KLMA_20424.
- ATP [cytoplasm] + H2O [cytoplasm] + D-mannitol [extracellular] → H+ [cytoplasm] + ADP [cytoplasm] + phosphate [cytoplasm] + D-mannitol [cytoplasm]. active diffusion: D-mannitol [e]<=>[c], encoded by KLMA_40244.
- ATP [cytoplasm] + H2O [cytoplasm] + D-mannitol [cytoplasm] → H+ [cytoplasm] + ADP [cytoplasm] + phosphate [cytoplasm] + D-mannitol [extracellular]. active diffusion: D-mannitol [c]=>[e], encoded by KLMA_10811.
- ATP [cytoplasm] + H2O [cytoplasm] + D-mannitol [extracellular] → H+ [cytoplasm] + ADP [cytoplasm] + phosphate [cytoplasm] + D-mannitol [cytoplasm]. active diffusion: D-mannitol [e]<=>[c], encoded by KLMA_40245.
- ATP [cytoplasm] + H2O [cytoplasm] + D-mannitol [cytoplasm] → H+ [cytoplasm] + ADP [cytoplasm] + phosphate [cytoplasm] + D-mannitol [extracellular]. active diffusion: D-mannitol [c]=>[e], encoded by KLMA_20093.
- ATP [cytoplasm] + H2O [cytoplasm] + D-mannitol [extracellular] → H+ [cytoplasm] + ADP [cytoplasm] + phosphate [cytoplasm] + D-mannitol [cytoplasm]. active diffusion: D-mannitol [e]<=>[c], encoded by KLMA_10653.
- ATP [cytoplasm] + H2O [cytoplasm] + D-mannitol [cytoplasm] → H+ [cytoplasm] + ADP [cytoplasm] + phosphate [cytoplasm] + D-mannitol [extracellular]. active diffusion: D-mannitol [c]=>[e], encoded by KLMA_50087.
- H+ [extracellular] + D-mannitol [extracellular] → H+ [cytoplasm] + D-mannitol [cytoplasm]. symport: D-mannitol, H+ [e]<=>[c], encoded by KLMA_50362.
- ATP [cytoplasm] + H2O [cytoplasm] + D-mannitol [cytoplasm] → H+ [cytoplasm] + ADP [cytoplasm] + phosphate [cytoplasm] + D-mannitol [extracellular]. active diffusion: D-mannitol [c]=>[e], encoded by KLMA_10353.
- H+ [extracellular] + D-mannitol [extracellular] → H+ [cytoplasm] + D-mannitol [cytoplasm]. symport: D-mannitol, H+ [e]<=>[c], encoded by KLMA_20402.
- ATP [cytoplasm] + H2O [cytoplasm] + D-mannitol [cytoplasm] → H+ [cytoplasm] + ADP [cytoplasm] + phosphate [cytoplasm] + D-mannitol [extracellular]. active diffusion: D-mannitol [c]=>[e], encoded by KLMA_60294.
- H+ [extracellular] + D-mannitol [extracellular] → H+ [cytoplasm] + D-mannitol [cytoplasm]. symport: D-mannitol, H+ [e]<=>[c], encoded by KLMA_20580.
- ATP [cytoplasm] + H2O [cytoplasm] + D-mannitol [cytoplasm] → H+ [cytoplasm] + ADP [cytoplasm] + phosphate [cytoplasm] + D-mannitol [extracellular]. active diffusion: D-mannitol [c]=>[e], encoded by KLMA_50195.
- H+ [extracellular] + D-mannitol [extracellular] → H+ [cytoplasm] + D-mannitol [cytoplasm]. symport: D-mannitol, H+ [e]<=>[c], encoded by KLMA_70050.
- ATP [cytoplasm] + H2O [cytoplasm] + D-mannitol [cytoplasm] → H+ [cytoplasm] + ADP [cytoplasm] + phosphate [cytoplasm] + D-mannitol [extracellular]. active diffusion: D-mannitol [c]=>[e], encoded by KLMA_20731.
- H+ [extracellular] + D-mannitol [extracellular] → H+ [cytoplasm] + D-mannitol [cytoplasm]. symport: D-mannitol, H+ [e]<=>[c], encoded by KLMA_20830.
- ATP [cytoplasm] + H2O [cytoplasm] + D-mannitol [cytoplasm] → H+ [cytoplasm] + ADP [cytoplasm] + phosphate [cytoplasm] + D-mannitol [extracellular]. active diffusion: D-mannitol [c]=>[e], encoded by KLMA_70202.
- H+ [extracellular] + D-mannitol [extracellular] → H+ [cytoplasm] + D-mannitol [cytoplasm]. symport: D-mannitol, H+ [e]<=>[c], encoded by KLMA_30010.
- ATP [cytoplasm] + H2O [cytoplasm] + D-mannitol [cytoplasm] → H+ [cytoplasm] + ADP [cytoplasm] + phosphate [cytoplasm] + D-mannitol [extracellular]. active diffusion: D-mannitol [c]=>[e], encoded by KLMA_40309.
- H+ [extracellular] + D-mannitol [extracellular] → H+ [cytoplasm] + D-mannitol [cytoplasm]. symport: D-mannitol, H+ [e]<=>[c], encoded by KLMA_30728.
- ATP [cytoplasm] + H2O [cytoplasm] + D-mannitol [cytoplasm] → H+ [cytoplasm] + ADP [cytoplasm] + phosphate [cytoplasm] + D-mannitol [extracellular]. active diffusion: D-mannitol [c]=>[e], encoded by KLMA_30456.
- H+ [extracellular] + D-mannitol [extracellular] → H+ [cytoplasm] + D-mannitol [cytoplasm]. symport: D-mannitol, H+ [e]<=>[c], encoded by KLMA_80005.
- ATP [cytoplasm] + H2O [cytoplasm] + D-mannitol [cytoplasm] → H+ [cytoplasm] + ADP [cytoplasm] + phosphate [cytoplasm] + D-mannitol [extracellular]. active diffusion: D-mannitol [c]=>[e], encoded by KLMA_40459.
- H+ [extracellular] + D-mannitol [extracellular] → H+ [cytoplasm] + D-mannitol [cytoplasm]. symport: D-mannitol, H+ [e]<=>[c], encoded by KLMA_20638.
- ATP [cytoplasm] + H2O [cytoplasm] + D-mannitol [cytoplasm] → H+ [cytoplasm] + ADP [cytoplasm] + phosphate [cytoplasm] + D-mannitol [extracellular]. active diffusion: D-mannitol [c]=>[e], encoded by KLMA_40511.
- H+ [extracellular] + D-mannitol [extracellular] → H+ [cytoplasm] + D-mannitol [cytoplasm]. symport: D-mannitol, H+ [e]<=>[c], encoded by KLMA_50363.
- ATP [cytoplasm] + H2O [cytoplasm] + D-mannitol [cytoplasm] → H+ [cytoplasm] + ADP [cytoplasm] + phosphate [cytoplasm] + D-mannitol [extracellular]. active diffusion: D-mannitol [c]=>[e], encoded by KLMA_60198.
- H+ [extracellular] + D-mannitol [extracellular] → H+ [cytoplasm] + D-mannitol [cytoplasm]. symport: D-mannitol, H+ [e]<=>[c], encoded by KLMA_10545.
- ATP [cytoplasm] + H2O [cytoplasm] + D-mannitol [cytoplasm] → H+ [cytoplasm] + ADP [cytoplasm] + phosphate [cytoplasm] + D-mannitol [extracellular]. active diffusion: D-mannitol [c]=>[e], encoded by KLMA_70295.
- H+ [extracellular] + D-mannitol [extracellular] → H+ [cytoplasm] + D-mannitol [cytoplasm]. symport: D-mannitol, H+ [e]<=>[c], encoded by KLMA_50364.
- ATP [cytoplasm] + H2O [cytoplasm] + D-mannitol [cytoplasm] → H+ [cytoplasm] + ADP [cytoplasm] + phosphate [cytoplasm] + D-mannitol [extracellular]. active diffusion: D-mannitol [c]=>[e], encoded by KLMA_20626.
- H+ [extracellular] + D-mannitol [extracellular] → H+ [cytoplasm] + D-mannitol [cytoplasm]. symport: D-mannitol, H+ [e]<=>[c], encoded by KLMA_60507.
- ATP [cytoplasm] + H2O [cytoplasm] + D-mannitol [cytoplasm] → H+ [cytoplasm] + ADP [cytoplasm] + phosphate [cytoplasm] + D-mannitol [extracellular]. active diffusion: D-mannitol [c]=>[e], encoded by KLMA_20193.
- H+ [extracellular] + D-mannitol [extracellular] → H+ [cytoplasm] + D-mannitol [cytoplasm]. symport: D-mannitol, H+ [e]<=>[c], encoded by KLMA_30607.
- ATP [cytoplasm] + H2O [cytoplasm] + D-mannitol [cytoplasm] → H+ [cytoplasm] + ADP [cytoplasm] + phosphate [cytoplasm] + D-mannitol [extracellular]. active diffusion: D-mannitol [c]=>[e], encoded by KLMA_80337.
- H+ [extracellular] + D-mannitol [extracellular] → H+ [cytoplasm] + D-mannitol [cytoplasm]. symport: D-mannitol, H+ [e]<=>[c], encoded by KLMA_60180.
- ATP [cytoplasm] + H2O [cytoplasm] + D-mannitol [cytoplasm] → H+ [cytoplasm] + ADP [cytoplasm] + phosphate [cytoplasm] + D-mannitol [extracellular]. active diffusion: D-mannitol [c]=>[e], encoded by KLMA_50550.
- H+ [extracellular] + D-mannitol [extracellular] → H+ [cytoplasm] + D-mannitol [cytoplasm]. symport: D-mannitol, H+ [e]<=>[c], encoded by KLMA_70145.
- H+ [cytoplasm] + D-mannitol [cytoplasm] → H+ [extracellular] + D-mannitol [extracellular]. symport: D-mannitol, H+ [e]<=>[c], encoded by KLMA_50362.
- H+ [extracellular] + D-mannitol [extracellular] → H+ [cytoplasm] + D-mannitol [cytoplasm]. symport: D-mannitol, H+ [e]<=>[c], encoded by KLMA_80101.
- H+ [cytoplasm] + D-mannitol [cytoplasm] → H+ [extracellular] + D-mannitol [extracellular]. symport: D-mannitol, H+ [e]<=>[c], encoded by KLMA_20402.
- H+ [extracellular] + D-mannitol [extracellular] → H+ [cytoplasm] + D-mannitol [cytoplasm]. symport: D-mannitol, H+ [e]<=>[c], encoded by KLMA_10546.
- H+ [cytoplasm] + D-mannitol [cytoplasm] → H+ [extracellular] + D-mannitol [extracellular]. symport: D-mannitol, H+ [e]<=>[c], encoded by KLMA_20580.
- H+ [extracellular] + D-mannitol [extracellular] → H+ [cytoplasm] + D-mannitol [cytoplasm]. symport: D-mannitol, H+ [e]<=>[c], encoded by KLMA_10547.
- H+ [cytoplasm] + D-mannitol [cytoplasm] → H+ [extracellular] + D-mannitol [extracellular]. symport: D-mannitol, H+ [e]<=>[c], encoded by KLMA_70050.
- H+ [extracellular] + D-mannitol [extracellular] → H+ [cytoplasm] + D-mannitol [cytoplasm]. symport: D-mannitol, H+ [e]<=>[c], encoded by KLMA_50032.
- H+ [cytoplasm] + D-mannitol [cytoplasm] → H+ [extracellular] + D-mannitol [extracellular]. symport: D-mannitol, H+ [e]<=>[c], encoded by KLMA_20830.
- H+ [extracellular] + D-mannitol [extracellular] → H+ [cytoplasm] + D-mannitol [cytoplasm]. symport: D-mannitol, H+ [e]<=>[c], encoded by KLMA_80389.
- H+ [cytoplasm] + D-mannitol [cytoplasm] → H+ [extracellular] + D-mannitol [extracellular]. symport: D-mannitol, H+ [e]<=>[c], encoded by KLMA_30010.
- H+ [extracellular] + D-mannitol [extracellular] → H+ [cytoplasm] + D-mannitol [cytoplasm]. symport: D-mannitol, H+ [e]<=>[c], encoded by KLMA_70003.
- H+ [cytoplasm] + D-mannitol [cytoplasm] → H+ [extracellular] + D-mannitol [extracellular]. symport: D-mannitol, H+ [e]<=>[c], encoded by KLMA_30728.
- H+ [extracellular] + D-mannitol [extracellular] → H+ [cytoplasm] + D-mannitol [cytoplasm]. symport: D-mannitol, H+ [e]<=>[c], encoded by KLMA_80273.
- H+ [cytoplasm] + D-mannitol [cytoplasm] → H+ [extracellular] + D-mannitol [extracellular]. symport: D-mannitol, H+ [e]<=>[c], encoded by KLMA_80005.
- H+ [extracellular] + D-mannitol [extracellular] → H+ [cytoplasm] + D-mannitol [cytoplasm]. symport: D-mannitol, H+ [e]<=>[c], encoded by KLMA_50360.
- H+ [cytoplasm] + D-mannitol [cytoplasm] → H+ [extracellular] + D-mannitol [extracellular]. symport: D-mannitol, H+ [e]<=>[c], encoded by KLMA_20638.
- H+ [extracellular] + D-mannitol [extracellular] → H+ [cytoplasm] + D-mannitol [cytoplasm]. symport: D-mannitol, H+ [e]<=>[c], encoded by KLMA_50361.
- H+ [cytoplasm] + D-mannitol [cytoplasm] → H+ [extracellular] + D-mannitol [extracellular]. symport: D-mannitol, H+ [e]<=>[c], encoded by KLMA_50363.
- H+ [cytoplasm] + D-mannitol [extracellular] → D-mannitol [cytoplasm] + H+ [extracellular]. antiport: D-mannitol vs H+ [e]<=>[c], encoded by KLMA_30001.
- H+ [cytoplasm] + D-mannitol [cytoplasm] → H+ [extracellular] + D-mannitol [extracellular]. symport: D-mannitol, H+ [e]<=>[c], encoded by KLMA_10545.
- H+ [cytoplasm] + D-mannitol [extracellular] → D-mannitol [cytoplasm] + H+ [extracellular]. antiport: D-mannitol vs H+ [e]<=>[c], encoded by KLMA_50001.
- H+ [cytoplasm] + D-mannitol [cytoplasm] → H+ [extracellular] + D-mannitol [extracellular]. symport: D-mannitol, H+ [e]<=>[c], encoded by KLMA_50364.
- H+ [cytoplasm] + D-mannitol [extracellular] → D-mannitol [cytoplasm] + H+ [extracellular]. antiport: D-mannitol vs H+ [e]<=>[c], encoded by KLMA_50327.
- H+ [cytoplasm] + D-mannitol [cytoplasm] → H+ [extracellular] + D-mannitol [extracellular]. symport: D-mannitol, H+ [e]<=>[c], encoded by KLMA_60507.
- H+ [cytoplasm] + D-mannitol [extracellular] → D-mannitol [cytoplasm] + H+ [extracellular]. antiport: D-mannitol vs H+ [e]<=>[c], encoded by KLMA_60558.
- H+ [cytoplasm] + D-mannitol [cytoplasm] → H+ [extracellular] + D-mannitol [extracellular]. symport: D-mannitol, H+ [e]<=>[c], encoded by KLMA_30607.
- H+ [cytoplasm] + D-mannitol [extracellular] → D-mannitol [cytoplasm] + H+ [extracellular]. antiport: D-mannitol vs H+ [e]<=>[c], encoded by KLMA_70001.
- H+ [cytoplasm] + D-mannitol [cytoplasm] → H+ [extracellular] + D-mannitol [extracellular]. symport: D-mannitol, H+ [e]<=>[c], encoded by KLMA_60180.
- H+ [cytoplasm] + D-mannitol [extracellular] → D-mannitol [cytoplasm] + H+ [extracellular]. antiport: D-mannitol vs H+ [e]<=>[c], encoded by KLMA_50233.
- H+ [cytoplasm] + D-mannitol [cytoplasm] → H+ [extracellular] + D-mannitol [extracellular]. symport: D-mannitol, H+ [e]<=>[c], encoded by KLMA_70145.
- H+ [cytoplasm] + D-mannitol [extracellular] → D-mannitol [cytoplasm] + H+ [extracellular]. antiport: D-mannitol vs H+ [e]<=>[c], encoded by KLMA_30276.
- H+ [cytoplasm] + D-mannitol [cytoplasm] → H+ [extracellular] + D-mannitol [extracellular]. symport: D-mannitol, H+ [e]<=>[c], encoded by KLMA_80101.
- H+ [cytoplasm] + D-mannitol [extracellular] → D-mannitol [cytoplasm] + H+ [extracellular]. antiport: D-mannitol vs H+ [e]<=>[c], encoded by KLMA_40096.
- H+ [cytoplasm] + D-mannitol [cytoplasm] → H+ [extracellular] + D-mannitol [extracellular]. symport: D-mannitol, H+ [e]<=>[c], encoded by KLMA_10546.
- H+ [cytoplasm] + D-mannitol [extracellular] → D-mannitol [cytoplasm] + H+ [extracellular]. antiport: D-mannitol vs H+ [e]<=>[c], encoded by KLMA_20544.
- H+ [cytoplasm] + D-mannitol [cytoplasm] → H+ [extracellular] + D-mannitol [extracellular]. symport: D-mannitol, H+ [e]<=>[c], encoded by KLMA_10547.
- H+ [cytoplasm] + D-mannitol [extracellular] → D-mannitol [cytoplasm] + H+ [extracellular]. antiport: D-mannitol vs H+ [e]<=>[c], encoded by KLMA_20151.
- H+ [cytoplasm] + D-mannitol [cytoplasm] → H+ [extracellular] + D-mannitol [extracellular]. symport: D-mannitol, H+ [e]<=>[c], encoded by KLMA_50032.
- H+ [cytoplasm] + D-mannitol [extracellular] → D-mannitol [cytoplasm] + H+ [extracellular]. antiport: D-mannitol vs H+ [e]<=>[c], encoded by KLMA_80174.
- H+ [cytoplasm] + D-mannitol [cytoplasm] → H+ [extracellular] + D-mannitol [extracellular]. symport: D-mannitol, H+ [e]<=>[c], encoded by KLMA_80389.
- H+ [cytoplasm] + D-mannitol [extracellular] → D-mannitol [cytoplasm] + H+ [extracellular]. antiport: D-mannitol vs H+ [e]<=>[c], encoded by KLMA_40084.
- H+ [cytoplasm] + D-mannitol [cytoplasm] → H+ [extracellular] + D-mannitol [extracellular]. symport: D-mannitol, H+ [e]<=>[c], encoded by KLMA_70003.
- H+ [cytoplasm] + D-mannitol [extracellular] → D-mannitol [cytoplasm] + H+ [extracellular]. antiport: D-mannitol vs H+ [e]<=>[c], encoded by KLMA_50139.
- H+ [cytoplasm] + D-mannitol [cytoplasm] → H+ [extracellular] + D-mannitol [extracellular]. symport: D-mannitol, H+ [e]<=>[c], encoded by KLMA_80273.
- H+ [cytoplasm] + D-mannitol [extracellular] → D-mannitol [cytoplasm] + H+ [extracellular]. antiport: D-mannitol vs H+ [e]<=>[c], encoded by KLMA_10519.
- H+ [cytoplasm] + D-mannitol [cytoplasm] → H+ [extracellular] + D-mannitol [extracellular]. symport: D-mannitol, H+ [e]<=>[c], encoded by KLMA_50360.
- H+ [cytoplasm] + D-mannitol [extracellular] → D-mannitol [cytoplasm] + H+ [extracellular]. antiport: D-mannitol vs H+ [e]<=>[c], encoded by KLMA_10008.
- H+ [cytoplasm] + D-mannitol [cytoplasm] → H+ [extracellular] + D-mannitol [extracellular]. symport: D-mannitol, H+ [e]<=>[c], encoded by KLMA_50361.
- H+ [cytoplasm] + D-mannitol [extracellular] → D-mannitol [cytoplasm] + H+ [extracellular]. antiport: D-mannitol vs H+ [e]<=>[c], encoded by KLMA_10010.
- D-mannitol [cytoplasm] + H+ [extracellular] → H+ [cytoplasm] + D-mannitol [extracellular]. antiport: D-mannitol vs H+ [e]<=>[c], encoded by KLMA_30001.
- H+ [cytoplasm] + D-mannitol [extracellular] → D-mannitol [cytoplasm] + H+ [extracellular]. antiport: D-mannitol vs H+ [e]<=>[c], encoded by KLMA_40087.
- D-mannitol [cytoplasm] + H+ [extracellular] → H+ [cytoplasm] + D-mannitol [extracellular]. antiport: D-mannitol vs H+ [e]<=>[c], encoded by KLMA_50001.
- H+ [cytoplasm] + D-mannitol [extracellular] → D-mannitol [cytoplasm] + H+ [extracellular]. antiport: D-mannitol vs H+ [e]<=>[c], encoded by KLMA_10789.
- D-mannitol [cytoplasm] + H+ [extracellular] → H+ [cytoplasm] + D-mannitol [extracellular]. antiport: D-mannitol vs H+ [e]<=>[c], encoded by KLMA_50327.
- H+ [cytoplasm] + D-mannitol [extracellular] → D-mannitol [cytoplasm] + H+ [extracellular]. antiport: D-mannitol vs H+ [e]<=>[c], encoded by KLMA_40627.
- D-mannitol [cytoplasm] + H+ [extracellular] → H+ [cytoplasm] + D-mannitol [extracellular]. antiport: D-mannitol vs H+ [e]<=>[c], encoded by KLMA_60558.
- H+ [cytoplasm] + D-mannitol [extracellular] → D-mannitol [cytoplasm] + H+ [extracellular]. antiport: D-mannitol vs H+ [e]<=>[c], encoded by KLMA_80071.
- D-mannitol [cytoplasm] + H+ [extracellular] → H+ [cytoplasm] + D-mannitol [extracellular]. antiport: D-mannitol vs H+ [e]<=>[c], encoded by KLMA_70001.
- H+ [cytoplasm] + D-mannitol [extracellular] → D-mannitol [cytoplasm] + H+ [extracellular]. antiport: D-mannitol vs H+ [e]<=>[c], encoded by KLMA_10009.
- D-mannitol [cytoplasm] + H+ [extracellular] → H+ [cytoplasm] + D-mannitol [extracellular]. antiport: D-mannitol vs H+ [e]<=>[c], encoded by KLMA_50233.
- D-mannitol [cytoplasm] + H+ [extracellular] → H+ [cytoplasm] + D-mannitol [extracellular]. antiport: D-mannitol vs H+ [e]<=>[c], encoded by KLMA_30276.
- D-mannitol [cytoplasm] + H+ [extracellular] → H+ [cytoplasm] + D-mannitol [extracellular]. antiport: D-mannitol vs H+ [e]<=>[c], encoded by KLMA_40096.
- D-mannitol [cytoplasm] + H+ [extracellular] → H+ [cytoplasm] + D-mannitol [extracellular]. antiport: D-mannitol vs H+ [e]<=>[c], encoded by KLMA_20544.
- D-mannitol [cytoplasm] + H+ [extracellular] → H+ [cytoplasm] + D-mannitol [extracellular]. antiport: D-mannitol vs H+ [e]<=>[c], encoded by KLMA_20151.
- D-mannitol [cytoplasm] + H+ [extracellular] → H+ [cytoplasm] + D-mannitol [extracellular]. antiport: D-mannitol vs H+ [e]<=>[c], encoded by KLMA_80174.
- D-mannitol [cytoplasm] + H+ [extracellular] → H+ [cytoplasm] + D-mannitol [extracellular]. antiport: D-mannitol vs H+ [e]<=>[c], encoded by KLMA_40084.
- D-mannitol [cytoplasm] + H+ [extracellular] → H+ [cytoplasm] + D-mannitol [extracellular]. antiport: D-mannitol vs H+ [e]<=>[c], encoded by KLMA_50139.
- D-mannitol [cytoplasm] + H+ [extracellular] → H+ [cytoplasm] + D-mannitol [extracellular]. antiport: D-mannitol vs H+ [e]<=>[c], encoded by KLMA_10519.
- D-mannitol [cytoplasm] + H+ [extracellular] → H+ [cytoplasm] + D-mannitol [extracellular]. antiport: D-mannitol vs H+ [e]<=>[c], encoded by KLMA_10008.
- D-mannitol [cytoplasm] + H+ [extracellular] → H+ [cytoplasm] + D-mannitol [extracellular]. antiport: D-mannitol vs H+ [e]<=>[c], encoded by KLMA_10010.
- D-mannitol [cytoplasm] + H+ [extracellular] → H+ [cytoplasm] + D-mannitol [extracellular]. antiport: D-mannitol vs H+ [e]<=>[c], encoded by KLMA_40087.
- D-mannitol [cytoplasm] + H+ [extracellular] → H+ [cytoplasm] + D-mannitol [extracellular]. antiport: D-mannitol vs H+ [e]<=>[c], encoded by KLMA_10789.
- D-mannitol [cytoplasm] + H+ [extracellular] → H+ [cytoplasm] + D-mannitol [extracellular]. antiport: D-mannitol vs H+ [e]<=>[c], encoded by KLMA_40627.
- D-mannitol [cytoplasm] + H+ [extracellular] → H+ [cytoplasm] + D-mannitol [extracellular]. antiport: D-mannitol vs H+ [e]<=>[c], encoded by KLMA_80071.
- D-mannitol [cytoplasm] + H+ [extracellular] → H+ [cytoplasm] + D-mannitol [extracellular]. antiport: D-mannitol vs H+ [e]<=>[c], encoded by KLMA_10009.
- ATP [cytoplasm] + H2O [cytoplasm] + decanoate [cytoplasm] → H+ [cytoplasm] + ADP [cytoplasm] + phosphate [cytoplasm] + decanoate [extracellular]. active diffusion: decanoate [c]=>[e], encoded by KLMA_80322.
- H2O [extracellular] + decanoate [extracellular] + ATP [extracellular] → decanoate [cytoplasm] + H+ [extracellular] + phosphate [extracellular] + ADP [extracellular]. active diffusion: decanoate [e]=>[c], encoded by KLMA_80322.
- ATP [cytoplasm] + H2O [cytoplasm] + decanoate [cytoplasm] → H+ [cytoplasm] + ADP [cytoplasm] + phosphate [cytoplasm] + decanoate [extracellular]. active diffusion: decanoate [c]=>[e], encoded by KLMA_10811.
- H2O [extracellular] + decanoate [extracellular] + ATP [extracellular] → decanoate [cytoplasm] + H+ [extracellular] + phosphate [extracellular] + ADP [extracellular]. active diffusion: decanoate [e]=>[c], encoded by KLMA_10811.
- ATP [cytoplasm] + H2O [cytoplasm] + decanoate [cytoplasm] → H+ [cytoplasm] + ADP [cytoplasm] + phosphate [cytoplasm] + decanoate [extracellular]. active diffusion: decanoate [c]=>[e], encoded by KLMA_20093.
- H2O [extracellular] + decanoate [extracellular] + ATP [extracellular] → decanoate [cytoplasm] + H+ [extracellular] + phosphate [extracellular] + ADP [extracellular]. active diffusion: decanoate [e]=>[c], encoded by KLMA_20093.
- ATP [cytoplasm] + H2O [cytoplasm] + decanoate [cytoplasm] → H+ [cytoplasm] + ADP [cytoplasm] + phosphate [cytoplasm] + decanoate [extracellular]. active diffusion: decanoate [c]=>[e], encoded by KLMA_50087.
- H2O [extracellular] + decanoate [extracellular] + ATP [extracellular] → decanoate [cytoplasm] + H+ [extracellular] + phosphate [extracellular] + ADP [extracellular]. active diffusion: decanoate [e]=>[c], encoded by KLMA_50087.
- ATP [cytoplasm] + H2O [cytoplasm] + decanoate [cytoplasm] → H+ [cytoplasm] + ADP [cytoplasm] + phosphate [cytoplasm] + decanoate [extracellular]. active diffusion: decanoate [c]=>[e], encoded by KLMA_10353.
- H2O [extracellular] + decanoate [extracellular] + ATP [extracellular] → decanoate [cytoplasm] + H+ [extracellular] + phosphate [extracellular] + ADP [extracellular]. active diffusion: decanoate [e]=>[c], encoded by KLMA_10353.
- ATP [cytoplasm] + H2O [cytoplasm] + decanoate [cytoplasm] → H+ [cytoplasm] + ADP [cytoplasm] + phosphate [cytoplasm] + decanoate [extracellular]. active diffusion: decanoate [c]=>[e], encoded by KLMA_60294.
- H2O [extracellular] + decanoate [extracellular] + ATP [extracellular] → decanoate [cytoplasm] + H+ [extracellular] + phosphate [extracellular] + ADP [extracellular]. active diffusion: decanoate [e]=>[c], encoded by KLMA_60294.
- ATP [cytoplasm] + H2O [cytoplasm] + decanoate [cytoplasm] → H+ [cytoplasm] + ADP [cytoplasm] + phosphate [cytoplasm] + decanoate [extracellular]. active diffusion: decanoate [c]=>[e], encoded by KLMA_50195.
- H2O [extracellular] + decanoate [extracellular] + ATP [extracellular] → decanoate [cytoplasm] + H+ [extracellular] + phosphate [extracellular] + ADP [extracellular]. active diffusion: decanoate [e]=>[c], encoded by KLMA_50195.
- ATP [cytoplasm] + H2O [cytoplasm] + decanoate [cytoplasm] → H+ [cytoplasm] + ADP [cytoplasm] + phosphate [cytoplasm] + decanoate [extracellular]. active diffusion: decanoate [c]=>[e], encoded by KLMA_20731.
- H2O [extracellular] + decanoate [extracellular] + ATP [extracellular] → decanoate [cytoplasm] + H+ [extracellular] + phosphate [extracellular] + ADP [extracellular]. active diffusion: decanoate [e]=>[c], encoded by KLMA_20731.
- ATP [cytoplasm] + H2O [cytoplasm] + decanoate [cytoplasm] → H+ [cytoplasm] + ADP [cytoplasm] + phosphate [cytoplasm] + decanoate [extracellular]. active diffusion: decanoate [c]=>[e], encoded by KLMA_70202.
- H2O [extracellular] + decanoate [extracellular] + ATP [extracellular] → decanoate [cytoplasm] + H+ [extracellular] + phosphate [extracellular] + ADP [extracellular]. active diffusion: decanoate [e]=>[c], encoded by KLMA_70202.
- ATP [cytoplasm] + H2O [cytoplasm] + decanoate [cytoplasm] → H+ [cytoplasm] + ADP [cytoplasm] + phosphate [cytoplasm] + decanoate [extracellular]. active diffusion: decanoate [c]=>[e], encoded by KLMA_40309.
- H2O [extracellular] + decanoate [extracellular] + ATP [extracellular] → decanoate [cytoplasm] + H+ [extracellular] + phosphate [extracellular] + ADP [extracellular]. active diffusion: decanoate [e]=>[c], encoded by KLMA_40309.
- ATP [cytoplasm] + H2O [cytoplasm] + decanoate [cytoplasm] → H+ [cytoplasm] + ADP [cytoplasm] + phosphate [cytoplasm] + decanoate [extracellular]. active diffusion: decanoate [c]=>[e], encoded by KLMA_40459.
- H2O [extracellular] + decanoate [extracellular] + ATP [extracellular] → decanoate [cytoplasm] + H+ [extracellular] + phosphate [extracellular] + ADP [extracellular]. active diffusion: decanoate [e]=>[c], encoded by KLMA_40459.
- ATP [cytoplasm] + H2O [cytoplasm] + decanoate [cytoplasm] → H+ [cytoplasm] + ADP [cytoplasm] + phosphate [cytoplasm] + decanoate [extracellular]. active diffusion: decanoate [c]=>[e], encoded by KLMA_30456.
- H2O [extracellular] + decanoate [extracellular] + ATP [extracellular] → decanoate [cytoplasm] + H+ [extracellular] + phosphate [extracellular] + ADP [extracellular]. active diffusion: decanoate [e]=>[c], encoded by KLMA_30456.
- ATP [cytoplasm] + H2O [cytoplasm] + decanoate [cytoplasm] → H+ [cytoplasm] + ADP [cytoplasm] + phosphate [cytoplasm] + decanoate [extracellular]. active diffusion: decanoate [c]=>[e], encoded by KLMA_40511.
- H2O [extracellular] + decanoate [extracellular] + ATP [extracellular] → decanoate [cytoplasm] + H+ [extracellular] + phosphate [extracellular] + ADP [extracellular]. active diffusion: decanoate [e]=>[c], encoded by KLMA_40511.
- ATP [cytoplasm] + H2O [cytoplasm] + decanoate [cytoplasm] → H+ [cytoplasm] + ADP [cytoplasm] + phosphate [cytoplasm] + decanoate [extracellular]. active diffusion: decanoate [c]=>[e], encoded by KLMA_60198.
- H2O [extracellular] + decanoate [extracellular] + ATP [extracellular] → decanoate [cytoplasm] + H+ [extracellular] + phosphate [extracellular] + ADP [extracellular]. active diffusion: decanoate [e]=>[c], encoded by KLMA_60198.
- ATP [cytoplasm] + H2O [cytoplasm] + decanoate [cytoplasm] → H+ [cytoplasm] + ADP [cytoplasm] + phosphate [cytoplasm] + decanoate [extracellular]. active diffusion: decanoate [c]=>[e], encoded by KLMA_70295.
- H2O [extracellular] + decanoate [extracellular] + ATP [extracellular] → decanoate [cytoplasm] + H+ [extracellular] + phosphate [extracellular] + ADP [extracellular]. active diffusion: decanoate [e]=>[c], encoded by KLMA_70295.
- ATP [cytoplasm] + H2O [cytoplasm] + decanoate [cytoplasm] → H+ [cytoplasm] + ADP [cytoplasm] + phosphate [cytoplasm] + decanoate [extracellular]. active diffusion: decanoate [c]=>[e], encoded by KLMA_20626.
- H2O [extracellular] + decanoate [extracellular] + ATP [extracellular] → decanoate [cytoplasm] + H+ [extracellular] + phosphate [extracellular] + ADP [extracellular]. active diffusion: decanoate [e]=>[c], encoded by KLMA_20626.
- ATP [cytoplasm] + H2O [cytoplasm] + decanoate [cytoplasm] → H+ [cytoplasm] + ADP [cytoplasm] + phosphate [cytoplasm] + decanoate [extracellular]. active diffusion: decanoate [c]=>[e], encoded by KLMA_80337.
- H2O [extracellular] + decanoate [extracellular] + ATP [extracellular] → decanoate [cytoplasm] + H+ [extracellular] + phosphate [extracellular] + ADP [extracellular]. active diffusion: decanoate [e]=>[c], encoded by KLMA_80337.
- ATP [cytoplasm] + H2O [cytoplasm] + decanoate [cytoplasm] → H+ [cytoplasm] + ADP [cytoplasm] + phosphate [cytoplasm] + decanoate [extracellular]. active diffusion: decanoate [c]=>[e], encoded by KLMA_50550.
- H2O [extracellular] + decanoate [extracellular] + ATP [extracellular] → decanoate [cytoplasm] + H+ [extracellular] + phosphate [extracellular] + ADP [extracellular]. active diffusion: decanoate [e]=>[c], encoded by KLMA_50550.
- ATP [cytoplasm] + H2O [cytoplasm] + decanoate [cytoplasm] → H+ [cytoplasm] + ADP [cytoplasm] + phosphate [cytoplasm] + decanoate [extracellular]. active diffusion: decanoate [c]=>[e], encoded by KLMA_20424.
- H2O [extracellular] + decanoate [extracellular] + ATP [extracellular] → decanoate [cytoplasm] + H+ [extracellular] + phosphate [extracellular] + ADP [extracellular]. active diffusion: decanoate [e]=>[c], encoded by KLMA_20424.
- H2O [mitochondrion] + ATP [mitochondrion] + decanoate [cytoplasm] → H+ [mitochondrion] + ADP [mitochondrion] + phosphate [mitochondrion] + decanoate [mitochondrion]. active diffusion: decanoate [c]=>[m], encoded by KLMA_10257.
- H2O [mitochondrion] + ATP [mitochondrion] + decanoate [mitochondrion] → H+ [mitochondrion] + ADP [mitochondrion] + phosphate [mitochondrion] + decanoate [cytoplasm]. active diffusion: decanoate [m]=>[c], encoded by KLMA_80322.
- H2O [mitochondrion] + ATP [mitochondrion] + decanoate [cytoplasm] → H+ [mitochondrion] + ADP [mitochondrion] + phosphate [mitochondrion] + decanoate [mitochondrion]. active diffusion: decanoate [c]=>[m], encoded by KLMA_70251.
- H2O [mitochondrion] + ATP [mitochondrion] + decanoate [mitochondrion] → H+ [mitochondrion] + ADP [mitochondrion] + phosphate [mitochondrion] + decanoate [cytoplasm]. active diffusion: decanoate [m]=>[c], encoded by KLMA_10811.
- H2O [mitochondrion] + ATP [mitochondrion] + decanoate [cytoplasm] → H+ [mitochondrion] + ADP [mitochondrion] + phosphate [mitochondrion] + decanoate [mitochondrion]. active diffusion: decanoate [c]=>[m], encoded by KLMA_40573.
- H2O [mitochondrion] + ATP [mitochondrion] + decanoate [mitochondrion] → H+ [mitochondrion] + ADP [mitochondrion] + phosphate [mitochondrion] + decanoate [cytoplasm]. active diffusion: decanoate [m]=>[c], encoded by KLMA_20093.
- decanoate [cytoplasm] → decanoate [extracellular]. diffusion: decanoate [c]=>[e], encoded by KLMA_50482.
- ATP [cytoplasm] + H2O [cytoplasm] + decanoate [extracellular] → H+ [cytoplasm] + ADP [cytoplasm] + phosphate [cytoplasm] + decanoate [cytoplasm]. active diffusion: decanoate [e]=>[c], encoded by KLMA_10257.
- decanoate [cytoplasm] → decanoate [extracellular]. diffusion: decanoate [c]=>[e], encoded by KLMA_40569.
- ATP [cytoplasm] + H2O [cytoplasm] + decanoate [extracellular] → H+ [cytoplasm] + ADP [cytoplasm] + phosphate [cytoplasm] + decanoate [cytoplasm]. active diffusion: decanoate [e]=>[c], encoded by KLMA_70251.
- decanoate [cytoplasm] → decanoate [extracellular]. diffusion: decanoate [c]=>[e], encoded by KLMA_30224.
- ATP [cytoplasm] + H2O [cytoplasm] + decanoate [extracellular] → H+ [cytoplasm] + ADP [cytoplasm] + phosphate [cytoplasm] + decanoate [cytoplasm]. active diffusion: decanoate [e]=>[c], encoded by KLMA_40573.
- decanoate [cytoplasm] → decanoate [extracellular]. diffusion: decanoate [c]=>[e], encoded by KLMA_50469.
- decanoate [extracellular] → decanoate [cytoplasm]. diffusion: decanoate [c]=>[e], encoded by KLMA_50482.
- decanoate [cytoplasm] → decanoate [extracellular]. diffusion: decanoate [c]=>[e], encoded by KLMA_20433.
- decanoate [extracellular] → decanoate [cytoplasm]. diffusion: decanoate [c]=>[e], encoded by KLMA_40569.
- decanoate [cytoplasm] → decanoate [mitochondrion]. diffusion: decanoate [c]=>[m], encoded by KLMA_60104.
- H2O [mitochondrion] + ATP [mitochondrion] + decanoate [mitochondrion] → H+ [mitochondrion] + ADP [mitochondrion] + phosphate [mitochondrion] + decanoate [cytoplasm]. active diffusion: decanoate [m]=>[c], encoded by KLMA_50087.
- decanoate [cytoplasm] → decanoate [mitochondrion]. diffusion: decanoate [m]<=>[c], encoded by KLMA_50482.
- H2O [mitochondrion] + ATP [mitochondrion] + decanoate [mitochondrion] → H+ [mitochondrion] + ADP [mitochondrion] + phosphate [mitochondrion] + decanoate [cytoplasm]. active diffusion: decanoate [m]=>[c], encoded by KLMA_10353.
- H2O [mitochondrion] + ATP [mitochondrion] + decanoate [mitochondrion] → H+ [mitochondrion] + ADP [mitochondrion] + phosphate [mitochondrion] + decanoate [cytoplasm]. active diffusion: decanoate [m]=>[c], encoded by KLMA_60294.
- H2O [mitochondrion] + ATP [mitochondrion] + decanoate [mitochondrion] → H+ [mitochondrion] + ADP [mitochondrion] + phosphate [mitochondrion] + decanoate [cytoplasm]. active diffusion: decanoate [m]=>[c], encoded by KLMA_50195.
- H2O [mitochondrion] + ATP [mitochondrion] + decanoate [mitochondrion] → H+ [mitochondrion] + ADP [mitochondrion] + phosphate [mitochondrion] + decanoate [cytoplasm]. active diffusion: decanoate [m]=>[c], encoded by KLMA_20731.
- H2O [mitochondrion] + ATP [mitochondrion] + decanoate [mitochondrion] → H+ [mitochondrion] + ADP [mitochondrion] + phosphate [mitochondrion] + decanoate [cytoplasm]. active diffusion: decanoate [m]=>[c], encoded by KLMA_70202.
- H2O [mitochondrion] + ATP [mitochondrion] + decanoate [mitochondrion] → H+ [mitochondrion] + ADP [mitochondrion] + phosphate [mitochondrion] + decanoate [cytoplasm]. active diffusion: decanoate [m]=>[c], encoded by KLMA_40309.
- H2O [mitochondrion] + ATP [mitochondrion] + decanoate [mitochondrion] → H+ [mitochondrion] + ADP [mitochondrion] + phosphate [mitochondrion] + decanoate [cytoplasm]. active diffusion: decanoate [m]=>[c], encoded by KLMA_40459.
- H2O [mitochondrion] + ATP [mitochondrion] + decanoate [mitochondrion] → H+ [mitochondrion] + ADP [mitochondrion] + phosphate [mitochondrion] + decanoate [cytoplasm]. active diffusion: decanoate [m]=>[c], encoded by KLMA_30456.
- H2O [mitochondrion] + ATP [mitochondrion] + decanoate [mitochondrion] → H+ [mitochondrion] + ADP [mitochondrion] + phosphate [mitochondrion] + decanoate [cytoplasm]. active diffusion: decanoate [m]=>[c], encoded by KLMA_40511.
- H2O [mitochondrion] + ATP [mitochondrion] + decanoate [mitochondrion] → H+ [mitochondrion] + ADP [mitochondrion] + phosphate [mitochondrion] + decanoate [cytoplasm]. active diffusion: decanoate [m]=>[c], encoded by KLMA_60198.
- H2O [mitochondrion] + ATP [mitochondrion] + decanoate [mitochondrion] → H+ [mitochondrion] + ADP [mitochondrion] + phosphate [mitochondrion] + decanoate [cytoplasm]. active diffusion: decanoate [m]=>[c], encoded by KLMA_70295.